Taurine and hypotaurine metabolism - Burkholderia mallei 2002734299
KEGG pathway bmab00430
Organism: Burkholderia mallei 2002734299 (Prokaryotes > Bacteria > Betaproteobacteria > Burkholderia)
Genes are placed on KEGG's reference pathway by orthology. The organism may not use every step.
Class: Metabolism > Metabolism of other amino acids

[Reactions]
Taurine => 5-L-Glutamyl-taurine. (5-L-Glutamyl)-peptide + Taurine <=> Peptide + 5-L-Glutamyl-taurine (R01687, EC 2.3.2.2). Catalysed by gamma-glutamyltranspeptidase / glutathione hydrolase: ggt (BM45_3545), ggt (BM45_2759), BM45_566.
Taurine => Aminoacetaldehyde + Sulfite. Taurine + 2-Oxoglutarate + Oxygen <=> Sulfite + Aminoacetaldehyde + Succinate + CO2 (R05320, EC 1.14.11.17). Catalysed by taurine dioxygenase: BM45_3938.
